One subsystem of target_model_Cluster22_t1pks (kaist-sbml/gem), a genome-scale metabolic model of an organism or community that the file does not name: 205 reactions.

reaction | equation | compartment | EC | gene rule | PMID
S. coelicolor biomass objective function - with 75.7 GAM estimate | 0.002184 phosphatidylethanolamine (diisopentadecanoyl, iso-C15:0) + 0.005397 Riboflavin + 0.003614 Triacylglycerol (triante-isoheptadecanoyl, ante-iso-C17:0) + 0.009842 Spermine + 0.00031 phosphatidylinositol (dihexadecanoyl, n-C16:0) + 0.004614 Triacylglycerol (triisohexadecanoyl, iso-C16:0) + 0.00274 NADPH + 75.8105 ATP + 0.003066 NAD+ + 0.00061 cardiolipin (isotetrapentadecanoyl, iso-C15:0) + 0.002198 Undecaprenyl diphosphate + 0.001286 Adenosylcobalamin + 0.000778 1,2-dihexadecanoyl-sn-glycerol 3-phosphate + 0.003536 glycerol teichoic acid (n=25), unlinked, D-ala substituted + 0.016297 dGTP + 0.18599 L-Aspartate + 0.000676 1,2-diante-isoheptadecanoyl-sn-glycerol 3-phosphate + 0.022527 Putrescine + 4.2e-05 1,2-dipentadecanoyl-sn-glycerol 3-phosphate + 0.083227 UDP-N-acetyl-D-glucosamine + 0.002273 Triacylglycerol (triisopentadecanoyl, iso-C15:0) + 0.26691 L-Threonine + 0.000764 phosphatidylethanolamine (diisotetradecanoyl, iso-C14:0) + 0.011698 [2Fe-2S] iron-sulfur cluster + 0.003472 phosphatidylethanolamine (diante-isoheptadecanoyl, ante-iso-C17:0) + 0.042326 dTTP + 0.000364 Triacylglycerol (tritetradecanoyl, n-C14:0) + 0.154187 Glycogen + 0.13226 CTP + 0.004433 phosphatidylethanolamine (diisohexadecanoyl, iso-C16:0) + 0.004581 5,6,7,8-Tetrahydrofolate + 0.22152 L-Valine + 0.000149 1,2-diisotetradecanoyl-sn-glycerol 3-phosphate + 0.003306 Protoheme + 0.012379 Ammonium + 7e-06 Molybdate + 0.001238 cardiolipin (isotetrahexadecanoyl, iso-C16:0) + 0.000324 Zinc + 0.001068 Triacylglycerol (trihexadec-9-enoyl, n-C16:1) + 0.008349 Biotin + 0.000735 1,2-diante-isopentadecanoyl-sn-glycerol 3-phosphate + 8e-05 phosphatidylinositol (dihexadec-9enoyl, n-C16:1) + 0.03275 L-Tryptophan + 0.0708 L-Lysine + 0.003778 phosphatidylethanolamine (diante-isopentadecanoyl, ante-iso-C15:0) + 0.13521 L-Phenylalanine + 0.005849 [4Fe-4S] iron-sulfur cluster + 0.000796 Triacylglycerol (triisotetradecanoyl, iso-C14:0) + 0.00446 5,10-Methylenetetrahydrofolate + 0.00416 Triacylglycerol (trihexadecanoyl, n-C16:0) + 0.019494 1,5-Diaminopentane + 0.008253 magnesium + 0.001616 phosphatidylethanolamine (diisoheptadecanoyl, iso-C17:0) + 0.002592 FAD + 0.087643 Trehalose + 0.007428 Fe3+ + 0.000227 Triacylglycerol (tripentadecanoyl, n-C15:0) + 6.8e-05 1,2-ditetradecanoyl-sn-glycerol 3-phosphate + 0.002744 NADP+ + 0.00235 molybdopterin guanine dinucleotide + 0.004126 Sulfate + 0.000425 1,2-diisopentadecanoyl-sn-glycerol 3-phosphate + 0.000349 phosphatidylethanolamine (ditetradecanoyl, n-C14:0) + 0.10195 L-Arginine + 0.00097 cardiolipin (ante-isotetraheptadecanoyl, ante-iso-C17:0) + 0.004431 5-Methyltetrahydrofolate + 0.00266 CoA + 0.003933 Triacylglycerol (triante-isopentadecanoyl, ante-iso-C15:0) + 0.003062 NADH + 0.013699 Spermidine + 0.005085 S-Adenosyl-L-methionine + 0.21339 L-Serine + 0.042326 dCTP + 6.1e-05 cardiolipin (tetrapentadecanoyl, n-C15:0) + 0.25085 L-Glutamate + 0.004952 Calcium + 0.06539 L-Tyrosine + 0.17554 UTP + 0.08069 L-Cysteine + 0.000287 cardiolipin (tetrahexadec-9-enoyl, n-C16:1) + 0.000293 phosphatidylinositol (diante-isopentadecanoyl, ante-iso-C15:0) + 0.00258 Menaquinol 9 + 0.10035 GTP + 0.000314 1,2-diisoheptadecanoyl-sn-glycerol 3-phosphate + 0.001682 Triacylglycerol (triisoheptadecanoyl, iso-C17:0) + 0.000863 1,2-diisohexadecanoyl-sn-glycerol 3-phosphate + 0.003536 glycerol teichoic acid (n=25), unlinked, glucose substituted + 0.002427 Heme O + 0.18569 potassium + 0.000269 phosphatidylinositol (diante-isoheptadecanoyl, ante-iso-C17:0) + 0.02984 two linked disacharide tetrapeptide murein units (uncrosslinked, middle of chain) + 0.000125 phosphatidylinositol (diisoheptadecanoyl, iso-C17:0) + 1.7e-05 phosphatidylinositol (dipentadecanoyl, n-C15:0) + 0.12059 L-Methionine + 0.55317 Glycine + 0.000344 phosphatidylinositol (diisohexadecanoyl, iso-C16:0) + 0.008287 Pyridoxal 5'-phosphate + 0.0002 1,2-dihexadec-9-enoyl-sn-glycerol 3-phosphate + 9.8e-05 cardiolipin (tetratetradecanoyl, n-C14:0) + 0.001026 phosphatidylethanolamine (dihexadec-9enoyl, n-C16:1) + 0.003997 phosphatidylethanolamine (dihexadecanoyl, n-C16:0) + 0.004185 mycothiol (reduced) + 0.000451 cardiolipin (isotetraheptadecanoyl, iso-C17:0) + 2.4e-05 Co2+ + 0.37332 L-Proline + 0.001116 cardiolipin (tetrahexadecanoyl, n-C16:0) + 0.006388 Fe2+ + 0.000218 phosphatidylethanolamine (dipentadecanoyl, n-C15:0) + 0.13981 L-Leucine + 0.010787 lipoate (protein bound) + 0.000169 phosphatidylinositol (diisopentadecanoyl, iso-C15:0) + 0.003536 glycerol teichoic acid (n=25), unlinked, unsubstituted + 5.9e-05 phosphatidylinositol (diisotetradecanoyl, iso-C14:0) + 0.24831 L-Isoleucine + 0.030136 two disacharide linked murein units, tetrapeptide corsslinked tetrapeptide (A2pm->D-ala) (middle of chain) + 0.000674 Cu2+ + 2.7e-05 phosphatidylinositol (ditetradecanoyl, n-C14:0) + 0.004952 Chloride + 0.18343 L-Asparagine + 0.004309 10-Formyltetrahydrofolate + 0.002387 Heme A + 0.60978 L-Alanine + 0.07991 L-Histidine + 0.1418 L-Glutamine + 0.001055 cardiolipin (ante-isotetrapentadecanoyl, ante-iso-C15:0) + 71.6244 H2O + 0.000307 nickel + 0.001282 bis-molybdopterin guanine dinucleotide + 0.002236 Siroheme + 0.000658 Mn2+ + 0.00481 Thiamine diphosphate + 0.000213 cardiolipin (isotetratetradecanoyl, iso-C14:0) + 0.016297 dATP + 0.166453 UDPgalactose -> 76.5855 H+ + 75.7 Phosphate + 0.635847 Diphosphate + 0.24968 UDP + 75.7 ADP | cytoplasm | - | - | -
Sink needed to allow p-Cresol to leave system | p-Cresol + p-Cresol -> | cytoplasm | - | - | -
Sink needed to allow 5'-deoxyribose to leave system | 5'-deoxyribose + 5'-deoxyribose -> | cytoplasm | - | - | -
Sink needed to allow S-Adenosyl-4-methylthio-2-oxobutanoate to leave system | S-Adenosyl-4-methylthio-2-oxobutanoate + S-Adenosyl-4-methylthio-2-oxobutanoate -> | cytoplasm | - | - | -
Sink needed to allow dialuric acid to leave system | Dialuric acid + Dialuric acid -> | cytoplasm | - | - | -
1,4-alpha-D-glucan exchange | 1,4-alpha-D-glucan + 1,4-alpha-D-glucan -> | extracellular | - | - | -
1,5-Diaminopentane exchange | 1,5-Diaminopentane + 1,5-Diaminopentane -> | extracellular | - | - | -
1-alpha-D-Galactosyl-myo-inositol exchange | 1-alpha-D-Galactosyl-myo-inositol + 1-alpha-D-Galactosyl-myo-inositol -> | extracellular | - | - | -
2',3'-Cyclic AMP exchange | 2',3'-Cyclic AMP + 2',3'-Cyclic AMP -> | extracellular | - | - | -
2',3'-Cyclic CMP exchange | 2',3'-Cyclic CMP + 2',3'-Cyclic CMP -> | extracellular | - | - | -
2',3'-Cyclic GMP exchange | 2',3'-Cyclic GMP + 2',3'-Cyclic GMP -> | extracellular | - | - | -
2',3'-Cyclic UMP exchange | 2',3'-Cyclic UMP + 2',3'-Cyclic UMP -> | extracellular | - | - | -
meso-2,6-Diaminoheptanedioate exchange | meso-2,6-Diaminoheptanedioate + meso-2,6-Diaminoheptanedioate -> | extracellular | - | - | -
2-Dehydro-3-deoxy-D-gluconate exchange | 2-Dehydro-3-deoxy-D-gluconate + 2-Dehydro-3-deoxy-D-gluconate -> | extracellular | - | - | -
3'-AMP exchange | 3'-AMP + 3'-AMP -> | extracellular | - | - | -
3'-cmp exchange | 3'-cmp + 3'-cmp -> | extracellular | - | - | -
3'-GMP exchange | 3'-GMP + 3'-GMP -> | extracellular | - | - | -
3'-UMP exchange | 3'-UMP + 3'-UMP -> | extracellular | - | - | -
4-Aminobutanoate exchange | 4-Aminobutanoate + 4-Aminobutanoate -> | extracellular | - | - | -
5-Dehydro-D-gluconate exchange | 5-Dehydro-D-gluconate + 5-Dehydro-D-gluconate -> | extracellular | - | - | -
5-Methylthio-D-ribose exchange | 5-Methylthio-D-ribose + 5-Methylthio-D-ribose -> | extracellular | - | - | -
D-arabinitol transport via ABC system | D-Arabinitol + D-Arabinitol -> | extracellular | - | - | -
Acetate exchange | Acetate + Acetate -> | extracellular | - | - | -
Acetaldehyde exchange | Acetaldehyde + Acetaldehyde -> | extracellular | - | - | -
N-Acetyl-D-glucosamine exchange | N-Acetyl-D-glucosamine + N-Acetyl-D-glucosamine -> | extracellular | - | - | -
O-Acetyl-L-serine exchange | O-Acetyl-L-serine + O-Acetyl-L-serine -> | extracellular | - | - | -
Adenine exchange | Adenine + Adenine -> | extracellular | - | - | -
Adenosine exchange | Adenosine + Adenosine -> | extracellular | - | - | -
Agmatine exchange | Agmatine + Agmatine -> | extracellular | - | - | -
2-Oxoglutarate exchange | 2-Oxoglutarate + 2-Oxoglutarate -> | extracellular | - | - | -
D-Alanyl-D-alanine exchange | D-Alanyl-D-alanine + D-Alanyl-D-alanine -> | extracellular | - | - | -
beta-Alanine exchange | beta-Alanine + beta-Alanine -> | extracellular | - | - | -
D-Alanine exchange | D-Alanine + D-Alanine -> | extracellular | - | - | -
L-Alanine exchange | L-Alanine + L-Alanine -> | extracellular | - | - | -
Allantoin exchange | Allantoin + Allantoin -> | extracellular | - | - | -
AMP exchange | AMP + AMP -> | extracellular | - | - | -
L-Arabinose exchange | L-Arabinose + L-Arabinose -> | extracellular | - | - | -
L-Arginine exchange | L-Arginine + L-Arginine -> | extracellular | - | - | -
L-Asparagine exchange | L-Asparagine + L-Asparagine -> | extracellular | - | - | -
arsenite exchange | arsenite + arsenite -> | extracellular | - | - | -
L-Aspartate exchange | L-Aspartate + L-Aspartate -> | extracellular | - | - | -
(R)-3-Hydroxybutanoate exchange | (R)-3-Hydroxybutanoate + (R)-3-Hydroxybutanoate -> | extracellular | - | - | -
Biotin exchange | Biotin + Biotin -> | extracellular | - | - | -
Calcium exchange | Calcium + Calcium <-> | extracellular | - | - | -
Cobinamide exchange | Cobinamide + Cobinamide -> | extracellular | - | - | -
Cob(I)alamin exchange | Cob(I)alamin + Cob(I)alamin -> | extracellular | - | - | -
Cadmium exchange | Cadmium + Cadmium -> | extracellular | - | - | -
calcium-dependent antibiotics 2b exchange | calcium-dependent antibiotics 2b + calcium-dependent antibiotics 2b -> | extracellular | - | - | -
cellobiose exchange | Cellobiose + Cellobiose -> | extracellular | - | - | -
Choline exchange | Choline + Choline -> | extracellular | - | - | -
chitobiose exchange | N,N'-diacetylchitobiose + N,N'-diacetylchitobiose -> | extracellular | - | - | -
Citrate exchange | Citrate + Citrate -> | extracellular | - | - | -
Chloride exchange | Chloride + Chloride <-> | extracellular | - | - | -
CMP exchange | CMP + CMP -> | extracellular | - | - | -
CO2 exchange | CO2 + CO2 <-> | extracellular | - | - | -
Co2+ exchange | Co2+ + Co2+ <-> | extracellular | - | - | -
coelichelin exchange | Coelichelin (unloaded) + Coelichelin (unloaded) -> | extracellular | - | - | -
Cytosine exchange | Cytosine + Cytosine -> | extracellular | - | - | -
Cu+ exchange | Cu+ + Cu+ -> | extracellular | - | - | -
Cu2+ exchange | Cu2+ + Cu2+ <-> | extracellular | - | - | -
L-Cysteine exchange | L-Cysteine + L-Cysteine -> | extracellular | - | - | -
Cytidine exchange | Cytidine + Cytidine -> | extracellular | - | - | -
Deoxyadenosine exchange | Deoxyadenosine + Deoxyadenosine -> | extracellular | - | - | -
dAMP exchange | dAMP + dAMP -> | extracellular | - | - | -
dCMP exchange | dCMP + dCMP -> | extracellular | - | - | -
Deoxycytidine exchange | Deoxycytidine + Deoxycytidine -> | extracellular | - | - | -
desferrioxamine B exchange | Ferrioxamine B (unloaded) + Ferrioxamine B (unloaded) -> | extracellular | - | - | -
desferrioxamine E exchange | Ferrioxamine E (unloaded) + Ferrioxamine E (unloaded) -> | extracellular | - | - | -
dGMP exchange | dGMP + dGMP -> | extracellular | - | - | -
Deoxyguanosine exchange | Deoxyguanosine + Deoxyguanosine -> | extracellular | - | - | -
Dihydroxyacetone exchange | Dihydroxyacetone + Dihydroxyacetone -> | extracellular | - | - | -
dIMP exchange | dIMP + dIMP -> | extracellular | - | - | -
Deoxyinosine exchange | Deoxyinosine + Deoxyinosine -> | extracellular | - | - | -
Deoxyribose exchange | Deoxyribose + Deoxyribose -> | extracellular | - | - | -
dTMP exchange | dTMP + dTMP -> | extracellular | - | - | -
dUMP exchange | dUMP + dUMP -> | extracellular | - | - | -
Deoxyuridine exchange | Deoxyuridine + Deoxyuridine -> | extracellular | - | - | -
epimelibiose exchange | Epimelibiose + Epimelibiose -> | extracellular | - | - | -
Ethanolamine exchange | Ethanolamine + Ethanolamine -> | extracellular | - | - | -
Ethanol exchange | Ethanol + Ethanol -> | extracellular | - | - | -
Formaldehyde exchange | Formaldehyde + Formaldehyde -> | extracellular | - | - | -
Fe2+ exchange | Fe2+ + Fe2+ <-> | extracellular | - | - | -
Fe3+ exchange | Fe3+ + Fe3+ <-> | extracellular | - | - | -
ferricoelichelin exchange | Ferricoelichelin + Ferricoelichelin -> | extracellular | - | - | -
ferrioxamine B exchange | Ferrioxamine B + Ferrioxamine B -> | extracellular | - | - | -
ferrioxamine E exchange | Ferrioxamine E + Ferrioxamine E -> | extracellular | - | - | -
Formate exchange | Formate + Formate -> | extracellular | - | - | -
D-Fructose exchange | D-Fructose + D-Fructose -> | extracellular | - | - | -
Fumarate exchange | Fumarate + Fumarate -> | extracellular | - | - | -
sn-Glycero-3-phosphocholine exchange | sn-Glycero-3-phosphocholine + sn-Glycero-3-phosphocholine -> | extracellular | - | - | -
sn-Glycero-3-phosphoethanolamine exchange | sn-Glycero-3-phosphoethanolamine + sn-Glycero-3-phosphoethanolamine -> | extracellular | - | - | -
Glycerophosphoglycerol exchange | Glycerophosphoglycerol + Glycerophosphoglycerol -> | extracellular | - | - | -
sn-Glycero-3-phospho-1-inositol exchange | sn-Glycero-3-phospho-1-inositol + sn-Glycero-3-phospho-1-inositol -> | extracellular | - | - | -
Glycerophosphoserine exchange | Glycerophosphoserine + Glycerophosphoserine -> | extracellular | - | - | -
gamma-actinorhodin exchange | gamma-actinorhodin + gamma-actinorhodin -> | extracellular | - | - | -
D-Galactose exchange | D-Galactose + D-Galactose -> | extracellular | - | - | -
D-Galactonate exchange | D-Galactonate + D-Galactonate -> | extracellular | - | - | -
galactosylglycerol exchange | Galactosylglycerol + Galactosylglycerol -> | extracellular | - | - | -
D-Glucose exchange | D-Glucose + D-Glucose <-> | extracellular | - | - | -
D-Gluconate exchange | D-Gluconate + D-Gluconate -> | extracellular | - | - | -
D-Glucarate exchange | D-Glucarate + D-Glucarate -> | extracellular | - | - | -
L-Glutamine exchange | L-Glutamine + L-Glutamine -> | extracellular | - | - | -
L-Glutamate exchange | L-Glutamate + L-Glutamate -> | extracellular | - | - | -
Glycine exchange | Glycine + Glycine -> | extracellular | - | - | -
D-Glyceraldehyde exchange | D-Glyceraldehyde + D-Glyceraldehyde -> | extracellular | - | - | -
Glycine betaine exchange | Glycine betaine + Glycine betaine -> | extracellular | - | - | -
Glycerol exchange | Glycerol + Glycerol -> | extracellular | - | - | -
Glycerol 3-phosphate exchange | Glycerol 3-phosphate + Glycerol 3-phosphate -> | extracellular | - | - | -
Glycolate exchange | Glycolate + Glycolate -> | extracellular | - | - | -
(R)-Glycerate exchange | (R)-Glycerate + (R)-Glycerate -> | extracellular | - | - | -
GMP exchange | GMP + GMP -> | extracellular | - | - | -
Guanosine exchange | Guanosine + Guanosine -> | extracellular | - | - | -
Guanine exchange | Guanine + Guanine -> | extracellular | - | - | -
H+ exchange | H+ + H+ <-> | extracellular | - | - | -
H2O exchange | H2O + H2O <-> | extracellular | - | - | -
Hydrogen peroxide exchange | Hydrogen peroxide + Hydrogen peroxide -> | extracellular | - | - | -
Hydrogen sulfide exchange | Hydrogen sulfide + Hydrogen sulfide -> | extracellular | - | - | -
L-Histidine exchange | L-Histidine + L-Histidine -> | extracellular | - | - | -
L-Homoserine exchange | L-Homoserine + L-Homoserine -> | extracellular | - | - | -
L-Idonate exchange | L-Idonate + L-Idonate -> | extracellular | - | - | -
L-Isoleucine exchange | L-Isoleucine + L-Isoleucine -> | extracellular | - | - | -
IMP exchange | IMP + IMP -> | extracellular | - | - | -
Indole exchange | Indole + Indole -> | extracellular | - | - | -
myo-Inositol exchange | myo-Inositol + myo-Inositol -> | extracellular | - | - | -
Inosine exchange | Inosine + Inosine -> | extracellular | - | - | -
K+ exchange | potassium + potassium <-> | extracellular | - | - | -
D-lactate exchange | D-Lactate + D-Lactate -> | extracellular | - | - | -
L-Lactate exchange | L-Lactate + L-Lactate -> | extracellular | - | - | -
L-alanine-D-glutamate exchange | L-alanine-D-glutamate + L-alanine-D-glutamate -> | extracellular | - | - | -
Lactose exchange | Lactose + Lactose -> | extracellular | - | - | -
L-Leucine exchange | L-Leucine + L-Leucine -> | extracellular | - | - | -
Lipoate exchange | Lipoate + Lipoate -> | extracellular | - | - | -
L-Lysine exchange | L-Lysine + L-Lysine -> | extracellular | - | - | -
L-Lyxose exchange | L-Lyxose + L-Lyxose -> | extracellular | - | - | -
L-Malate exchange | L-Malate + L-Malate -> | extracellular | - | - | -
Maltose exchange | Maltose + Maltose -> | extracellular | - | - | -
Maltoheptaose exchange | Maltoheptaose + Maltoheptaose -> | extracellular | - | - | -
Maltohexaose exchange | Maltohexaose + Maltohexaose -> | extracellular | - | - | -
Maltopentaose exchange | Maltopentaose + Maltopentaose -> | extracellular | - | - | -
Maltotriose exchange | Maltotriose + Maltotriose -> | extracellular | - | - | -
Maltotetraose exchange | Maltotetraose + Maltotetraose -> | extracellular | - | - | -
D-Mannose exchange | D-Mannose + D-Mannose -> | extracellular | - | - | -
Melibiose exchange | Melibiose + Melibiose -> | extracellular | - | - | -
melibiitol exchange | Melibiitol + Melibiitol -> | extracellular | - | - | -
methanol exchange | Methanol + Methanol -> | extracellular | - | - | -
L-Methionine exchange | L-Methionine + L-Methionine -> | extracellular | - | - | -
Mg exchange | magnesium + magnesium <-> | extracellular | - | - | -
Mn2+ exchange | Mn2+ + Mn2+ <-> | extracellular | - | - | -
D-Mannitol exchange | D-Mannitol + D-Mannitol -> | extracellular | - | - | -
Molybdate exchange | Molybdate + Molybdate <-> | extracellular | - | - | -
Nitrous oxide exchange | Nitrous oxide + Nitrous oxide -> | extracellular | - | - | -
Sodium exchange | Sodium + Sodium <-> | extracellular | - | - | -
Nicotinate exchange | Nicotinate + Nicotinate -> | extracellular | - | - | -
Ammonia exchange | Ammonium + Ammonium <-> | extracellular | - | - | -
Ni2+ exchange | nickel + nickel <-> | extracellular | - | - | -
NMN exchange | NMN + NMN -> | extracellular | - | - | -
Nitric oxide exchange | Nitric oxide + Nitric oxide -> | extracellular | - | - | -
Nitrite exchange | Nitrite + Nitrite -> | extracellular | - | - | -
Nitrate exchange | Nitrate + Nitrate -> | extracellular | - | - | -
O2 exchange | O2 + O2 <-> | extracellular | - | - | -
Ornithine exchange | Ornithine + Ornithine -> | extracellular | - | - | -
Orotate exchange | Orotate + Orotate -> | extracellular | - | - | -
Phenylacetaldehyde exchange | Phenylacetaldehyde + Phenylacetaldehyde -> | extracellular | - | - | -
L-Phenylalanine exchange | L-Phenylalanine + L-Phenylalanine -> | extracellular | - | - | -
Phosphate exchange | Phosphate + Phosphate <-> | extracellular | - | - | -
(R)-Pantothenate exchange | (R)-Pantothenate + (R)-Pantothenate -> | extracellular | - | - | -
Propionate exchange | Propionate (n-C3:0) + Propionate (n-C3:0) -> | extracellular | - | - | -
L-Proline exchange | L-Proline + L-Proline -> | extracellular | - | - | -
Putrescine exchange | Putrescine + Putrescine -> | extracellular | - | - | -
Pyridoxamine exchange | Pyridoxamine + Pyridoxamine -> | extracellular | - | - | -
Pyridoxal exchange | Pyridoxal + Pyridoxal -> | extracellular | - | - | -
Pyridoxine exchange | Pyridoxine + Pyridoxine -> | extracellular | - | - | -
Pyruvate exchange | Pyruvate + Pyruvate -> | extracellular | - | - | -
raffinose exchange | Raffinose + Raffinose -> | extracellular | - | - | -
D-Ribose exchange | D-Ribose + D-Ribose -> | extracellular | - | - | -
L-Rhamnose exchange | L-Rhamnose + L-Rhamnose -> | extracellular | - | - | -
Salicin exchange | Salicin + Salicin -> | extracellular | - | - | -
D-Sorbitol exchange | D-Sorbitol + D-Sorbitol -> | extracellular | - | - | -
L-Serine exchange | L-Serine + L-Serine -> | extracellular | - | - | -
Shikimate exchange | Shikimate + Shikimate -> | extracellular | - | - | -
Sulfate exchange | Sulfate + Sulfate <-> | extracellular | - | - | -
Spermidine exchange | Spermidine + Spermidine -> | extracellular | - | - | -
Succinate exchange | Succinate + Succinate -> | extracellular | - | - | -
D-tartrate exchange | D-tartrate + D-tartrate -> | extracellular | - | - | -
Taurine exchange | Taurine + Taurine -> | extracellular | - | - | -
Thiamin exchange | Thiamin + Thiamin -> | extracellular | - | - | -
L-Threonine exchange | L-Threonine + L-Threonine -> | extracellular | - | - | -
Thymine exchange | Thymine + Thymine -> | extracellular | - | - | -
Thymidine exchange | Thymidine + Thymidine -> | extracellular | - | - | -
Trehalose exchange | Trehalose + Trehalose -> | extracellular | - | - | -
L-Tryptophan exchange | L-Tryptophan + L-Tryptophan -> | extracellular | - | - | -
tungstate exchange | tungstate + tungstate <-> | extracellular | - | - | -
L-Tyrosine exchange | L-Tyrosine + L-Tyrosine -> | extracellular | - | - | -
UMP exchange | UMP + UMP -> | extracellular | - | - | -
Uracil exchange | Uracil + Uracil -> | extracellular | - | - | -
Urea exchange | Urea + Urea -> | extracellular | - | - | -
Uridine exchange | Uridine + Uridine -> | extracellular | - | - | -
L-Valine exchange | L-Valine + L-Valine -> | extracellular | - | - | -
Vanillate exchange | Vanillate + Vanillate -> | extracellular | - | - | -
Xanthine exchange | Xanthine + Xanthine -> | extracellular | - | - | -
Xanthosine 5'-phosphate exchange | Xanthosine 5'-phosphate + Xanthosine 5'-phosphate -> | extracellular | - | - | -
Xanthosine exchange | Xanthosine + Xanthosine -> | extracellular | - | - | -
D-Xylose exchange | D-Xylose + D-Xylose -> | extracellular | - | - | -
Xylitol exchange | Xylitol + Xylitol -> | extracellular | - | - | -
Zinc exchange | Zinc + Zinc <-> | extracellular | - | - | -

Subsystem: Exchange